One subsystem of mouse brain-specific GEM (BaloniLab/iMiceBrain), a genome-scale metabolic model of Mus musculus: 8 reactions and 20 genes.

- R Total Coenzyme A + Glycerol 3-Phosphate -> 2 H+ + CoA + Lysophosphatidic Acid in the cytoplasm. Glycerol-3-Phosphate Acyltransferase, encoded by Gpam or Mboat2.
- 2 H+ + R Total 2 Coenzyme A + Lysophosphatidic Acid -> CoA + Phosphatidate in the cytoplasm. 1-Acylglycerol-3-Phosphate O-Acyltransferase 1, encoded by Agpat2 or Gpat4 or Agpat4 or Agpat3 or Agpat5 or Agpat1 or Mboat2.
- H2O + Phosphatidate -> Orthophosphate + Diglyceride in the cytoplasm. Phosphatidic acid phosphatase, encoded by Plpp2 or Plpp1 or Plpp3. MetaNetX MNXR103073.
- Diglyceride + R Total 3 Coenzyme A -> CoA + Triglyceride in the cytoplasm. Diacylglycerol acyltransferase, encoded by Dgat1 or Dgat2. MetaNetX MNXR138213.
- H2O + Triglyceride -> H+ + Diglyceride + R Total 3 Position in the cytoplasm. Lipase, encoded by Lpl or Lipc or Cel or Pnpla3. MetaNetX MNXR138549.
- H2O + Diglyceride -> H+ + R Total + Monoacylglycerol 2 in the cytoplasm. Lipase, encoded by Lpl or Cel. MetaNetX MNXR138550.
- R Total Coenzyme A + Monoacylglycerol 2 -> CoA + Diglyceride in the cytoplasm. Monoacylglycerol acyltransferase, encoded by Mogat1 or Mogat2. MetaNetX MNXR138627.
- H2O + Monoacylglycerol 2 -> H+ + R Total 2 Position + Glycerol in the cytoplasm. Lipase, encoded by Mgll. MetaNetX MNXR138552.

Subsystem: Triacylglycerol synthesis